One subsystem of 655813.19 (emmamglass/ProbioticsAndWomensHealth), a genome-scale metabolic model of Streptococcus oralis ATCC 35037: 8 reactions and 15 genes.
The model file names no subsystems; reactions are grouped by the subsystem or pathway that their identifiers have in BiGG, VMH, KEGG or MetaCyc, so a group may be only a fragment of its pathway.
The model names genes by KEGG entries, such as ssb:SSUBM407_0391. These are probably homologs, not this organism's own genes.

1. Protein-N(pai)-phosphohistidine:sugar N(pai)-phosphotransferase, EC 2.7.1.69
   beta-D-Mannose + Protein N-pros-phosphohistidine <-> D-mannose-6-phosphate + Protein histidine  (cytosol)
   Genes: ssb:SSUBM407_0391 or sor:SOR_0059 or sor:SOR_0060 or stv:V470_01010 or strn:SNAG_0114 or strn:SNAG_0288 or smb:smi_0272 or lzh:D1B17_12095

2. D-mannose-6-phosphate aldose-ketose-isomerase, EC 5.3.1.8
   D-mannose-6-phosphate <-> 6-O-phosphonato-beta-D-fructofuranose  (cytosol)
   Genes: stv:V470_06745

3. ATP:D-fructose 6-phosphotransferase, EC 2.7.1.1, 2.7.1.4
   ATP + D-Fructose <-> ADP + H+ + 6-O-phosphonato-beta-D-fructofuranose  (cytosol)
   Genes: sor:SOR_1532

4. Protein-N(pai)-phosphohistidine:sugar N(pai)-phosphotransferase, EC 2.7.1.69
   D-Fructose + Protein N-pros-phosphohistidine <-> D-fructose-1-phosphate + Protein histidine  (cytosol)
   Genes: sor:SOR_1309

5. Fructose-1-Phosphate Kinase, EC 2.7.1.56
   ATP + D-fructose-1-phosphate <-> ADP + H+ + D-fructose-1,6-bisphosphate  (cytosol)
   Genes: sor:SOR_1310

6. D-Fructose 1-phosphate D-glyceraldehyde-3-phosphate-lyase, EC 4.1.2.13
   D-fructose-1-phosphate <-> D-Glyceraldehyde + Glycerone-phosphate  (cytosol)
   Genes: sor:SOR_1434

7. Protein-N(pai)-phosphohistidine:sugar N(pai)-phosphotransferase, EC 2.7.1.69
   D-Mannitol + Protein N-pros-phosphohistidine <-> 1-O-phosphonato-D-mannitol + Protein histidine  (cytosol)
   Genes: dat:HRM2_08670

8. Mannose-1-Phosphate Guanylyltransferase, EC 2.7.7.13
   D-Mannose1-phosphate + GTP -> GDP-mannose + PPi  (cytosol)
   Genes: ful:C4N20_04100

Subsystem: Fructose and mannose metabolism